Path2Models BMID000000142658: Glyoxylate and dicarboxylate metabolism
Organism: Rhodanobacter sp. 2APBS1
19 reactions and 21 genes.
The model assigns no subsystems; reactions are grouped by the KEGG pathway of their KEGG reaction, so a group may be only a fragment of its pathway. Arrows are two-way because the pipeline did not curate directions.

reaction | equation | compartment | EC | gene rule | PMID
isocitrate hydro-lyase (cis-aconitate-forming) | H2O + cis-aconitate(3-) <=> isocitrate(3-) | intracellular | 4.2.1.3 | R2APBS1_1528 | -
isocitrate glyoxylate-lyase (succinate-forming) | isocitrate(3-) <=> succinate(2-) + glyoxylate | intracellular | 4.1.3.1 | R2APBS1_3601 | -
acetyl-CoA:glyoxylate C-acetyltransferase (thioester-hydrolysing, carboxymethyl-forming) | H2O + acetyl-CoA(4-) + glyoxylate <=> H(+) + CoA + (S)-malate | intracellular | 2.3.3.9, 4.1.3.2 | R2APBS1_3600 | -
(S)-malate:NAD+ oxidoreductase | H(+) + NADH(2-) + oxaloacetate <=> NAD(+) + (S)-malate | intracellular | 1.1.1.299, 1.1.1.37, 1.1.1.38 | R2APBS1_1541 | -
glycine synthase | glycine + (6S)-5,6,7,8-tetrahydrofolate + NAD(+) <=> NADH(2-) + CO(2) + NH4(+) + (6R)-5,10-methylenetetrahydrofolate | intracellular | 1.4.4.2, 1.8.1.4, 2.1.2.10 | R2APBS1_0595 or R2APBS1_0594 | -
5,10-Methylenetetrahydrofolate:glycine hydroxymethyltransferase | (6R)-5,10-methylenetetrahydrofolate + H2O + glycine <=> L-serine + (6S)-5,6,7,8-tetrahydrofolate | intracellular | 2.1.2.1 | R2APBS1_0770 or R2APBS1_0594 | -
L-Serine:glyoxylate aminotransferase | L-serine + glyoxylate <=> glycine + 3-hydroxypyruvate | intracellular | 2.6.1.45 | R2APBS1_0770 | -
L-Glutamate:ammonia ligase (ADP-forming) | H(+) + L-glutamine zwitterion + ADP + phosphate <=> NH4(+) + ATP + L-glutamate | intracellular | 6.3.1.2 | R2APBS1_0079 | -
4-hydroxy-2-oxoglutarate glyoxylate-lyase (pyruvate-forming) | pyruvate + glyoxylate <=> 4-hydroxy-2-oxoglutarate(2-) | intracellular | 4.1.1.3, 4.1.2.14, 4.1.3.16 | R2APBS1_0129 | -
citrate hydro-lyase (cis-aconitate-forming) | H2O + cis-aconitate(3-) <=> citrate | intracellular | 4.2.1.3, 4.2.1.4 | R2APBS1_1528 | -
acetyl-CoA:oxaloacetate C-acetyltransferase (thioester-hydrolysing) | H2O + acetyl-CoA(4-) + oxaloacetate <=> H(+) + CoA + citrate | intracellular | 2.3.3.1, 2.3.3.3, 4.1.3.7 | R2APBS1_3347 | -
Acetyl-CoA:acetyl-CoA C-acetyltransferase | CoA + acetoacetyl-CoA(4-) <=> 2 acetyl-CoA(4-) | intracellular | 2.3.1.16, 2.3.1.9 | R2APBS1_2563 or R2APBS1_3867 | -
ATP:(R)-glycerate 3-phosphotransferase | H(+) + 3-phospho-D-glycerate + ADP <=> D-glycerate + ATP | intracellular | 2.7.1.31 | R2APBS1_0842 | -
(R)-Methylmalonyl-CoA CoA-carbonylmutase | succinyl-CoA(5-) <=> (R)-methylmalonyl-CoA(5-) | intracellular | 5.4.99.2 | R2APBS1_2554 | -
2-Phosphoglycolate phosphohydrolase | H2O + 2-phosphonatoglycolate(3-) <=> glycolate + phosphate | intracellular | 3.1.3.18 | R2APBS1_0558 or R2APBS1_1194 | -
(R)-3-Hydroxybutanoyl-CoA:NADP+ oxidoreductase | H(+) + acetoacetyl-CoA(4-) + NADPH <=> (R)-3-hydroxybutanoyl-CoA(4-) + NADP(+) | intracellular | 1.1.1.36 | R2APBS1_2389 or R2APBS1_2658 | -
(3R)-3-Hydroxybutanoyl-CoA hydro-lyase | H2O + crotonoyl-CoA(4-) <=> (R)-3-hydroxybutanoyl-CoA(4-) | intracellular | 1.1.1.36, 4.2.1.55 | R2APBS1_2583 | -
D-Ribulose 1,5-bisphosphate oxygenase | 2 H(+) + 3-phospho-D-glycerate + 2-phosphonatoglycolate(3-) <=> D-ribulose 1,5-bisphosphate(4-) + dioxygen | intracellular | 4.1.1.-, 4.1.1.39 | R2APBS1_1329 | -
hydrogen-peroxide:hydrogen-peroxide oxidoreductase | 2 H2O + dioxygen <=> 2 hydrogen peroxide | intracellular | 1.11.1.21, 1.11.1.6 | R2APBS1_2636 | -